# Cardiolipin Biosynthesis CL(a-13:0/a-13:0/18:2(9Z,11Z)/i-17:0)[rac] (SMP0407783)

Organism: Mus musculus
Category: Metabolite Pathway / Metabolic

## Summary
Cardiolipin (CL) is an important component of the inner mitochondrial membrane where it constitutes about 20% of the total lipid composition. It is essential for the optimal function of numerous enzymes that are involved in mitochondrial energy metabolism (Wikipedia). Cardiolipin biosynthesis occurs mainly in the mitochondria, but there also exists an alternative synthesis route for CDP-diacylglycerol that takes place in the endoplasmic reticulum. This second route may supplement this pathway. All membrane-localized enzymes are coloured dark green in the image. First, dihydroxyacetone phosphate (or glycerone phosphate) from glycolysis is used by the cytosolic enzyme glycerol-3-phosphate dehydrogenase [NAD(+)] to synthesize sn-glycerol 3-phosphate. Second, the mitochondrial outer membrane enzyme glycerol-3-phosphate acyltransferase esterifies an acyl-group to the sn-1 position of sn-glycerol 3-phosphate to form 1-acyl-sn-glycerol 3-phosphate (lysophosphatidic acid or LPA). Third, the enzyme 1-acyl-sn-glycerol-3-phosphate acyltransferase converts LPA into phosphatidic acid (PA or 1,2-diacyl-sn-glycerol 3-phosphate) by esterifying an acyl-group to the sn-2 position of the glycerol backbone. PA is then transferred to the inner mitochondrial membrane to continue cardiolipin synthesis. Fourth, magnesium-dependent phosphatidate cytidylyltransferase catalyzes the conversion of PA into CDP-diacylglycerol. Fifth, CDP-diacylglycerol--glycerol-3-phosphate 3-phosphatidyltransferase synthesizes phosphatidylglycerophosphate (PGP). Sixth, phosphatidylglycerophosphatase and protein-tyrosine phosphatase dephosphorylates PGP to form phosphatidylglycerol (PG). Last, cardiolipin synthase catalyzes the synthesis of cardiolipin by transferring a phosphatidyl group from a second CDP-diacylglycerol to PG. It requires a divalent metal cation cofactor.

## Reactions among these elements
1. Dihydroxyacetone phosphate + NADH => Glycerol 3-phosphate + NAD; catalyst: Glycerol-3-phosphate dehydrogenase [NAD(+)], cytoplasmic (Gpd1)
2. Anteisotridecanoyl-CoA + Glycerol 3-phosphate => Coenzyme A + LysoPA(a-13:0/0:0); catalyst: Glycerol-3-phosphate acyltransferase
3. LysoPA(a-13:0/0:0) + Anteisotridecanoyl-CoA => PA(a-13:0/a-13:0) + Coenzyme A; catalyst: 1-Acyl-sn-glycerol-3-phosphate acyltransferase epsilon
4. Cytidine triphosphate + PA(a-13:0/a-13:0) => Pyrophosphate + CDP-DG(a-13:0/a-13:0); catalyst: Phosphatidate cytidylyltransferase 2
5. CDP-DG(a-13:0/a-13:0) + Glycerol 3-phosphate => PGP(a-13:0/a-13:0) + Cytidine monophosphate; catalyst: CDP-diacylglycerol--glycerol-3-phosphate 3-phosphatidyltransferase, mitochondrial

## Proteins
Glycerol-3-phosphate dehydrogenase [NAD(+)], cytoplasmic (Gpd1, P13707); Glycerol-3-phosphate dehydrogenase [NAD(+)], cytoplasmic (Gpd1, Q5DTS5); 1-Acyl-sn-glycerol-3-phosphate acyltransferase epsilon (Agpat5, Q9D1E8); 1-acyl-sn-glycerol-3-phosphate acyltransferase epsilon (Agpat5, Q8CGN6); Phosphatidate cytidylyltransferase 2 (Cds2, Q99L43); Phosphatidate cytidylyltransferase 2 (Cds2, Q6NSU1); CDP-diacylglycerol--glycerol-3-phosphate 3-phosphatidyltransferase, mitochondrial (Pgs1, Q8BHF7); CDP-diacylglycerol--glycerol-3-phosphate 3-phosphatidyltransferase, mitochondrial (Pgs1, Q8R4R7); Phosphatidylglycerophosphatase and protein-tyrosine phosphatase 1 (Ptpmt1, Q66GT5); Phosphatidylglycerophosphatase and protein-tyrosine phosphatase 1 (Ptpmt1, Q9D622); Glycerol-3-phosphate acyltransferase; Cardiolipin synthase

## Genes in the diagram
Gpam, Crls1

## Metabolites
Anteisotridecanoyl-CoA; CDP-DG(18:2(9Z,11Z)/i-17:0); CDP-DG(a-13:0/a-13:0); Coenzyme A; Cytidine monophosphate; Cytidine triphosphate; Dihydroxyacetone phosphate; Glycerol 3-phosphate; Hydrogen Ion; LysoPA(a-13:0/0:0); NAD; NADH; PA(a-13:0/a-13:0); PG(16:0/16:0); PGP(a-13:0/a-13:0); Phosphate; Pyrophosphate; Water

## References
PMID 3027100, PMID 3755721, PMID 3015943, PMID 1721057, PMID 16682971, PMID 16141072